Phospholipid Biosynthesis CL(16:1(9Z)/15:0/16:1(9Z)/15:0) (SMP0001772, PW001757)

Organism: Escherichia coli
Category: Metabolite Pathway / Metabolic

Summary:
Phospholipids are membrane components in E. coli. The major phospholipids of E. coli are phosphatidylethanolamine, phosphatidylglycerol, and cardiolipin. All phospholipids contain sn-glycerol-3-phosphate esterified with fatty acids at the sn-1 and sn-2 positions. The reaction starts from a glycerone phosphate (dihydroxyacetone phosphate) produced in glycolysis. The glycerone phosphate is transformed into an sn-glycerol 3-phosphate (glycerol 3 phosphate) by NADPH-driven glycerol-3-phosphate dehydrogenase. sn-Glycerol 3-phosphate is transformed to a 1-acyl-sn-glycerol 3-phosphate (lysophosphatidic acid). This can be achieved by an sn-glycerol-3-phosphate acyltransferase that interacts either with a long-chain acyl-CoA or with an acyl-[acp]. The 1-acyl-sn-glycerol 3-phosphate is transformed into a 1,2-diacyl-sn-glycerol 3-phosphate (phosphatidic acid) through a 1-acylglycerol-3-phosphate O-acyltransferase. This compound is then converted into a CPD-diacylglycerol through a CTP phosphatidate cytididyltransferase. CPD-diacylglycerol can be transformed either into an L-1-phosphatidylserine or an L-1-phosphatidylglycerol-phosphate through a phosphatidylserine synthase or a phosphatidylglycerophosphate synthase, respectively. The L-1-phosphatidylserine transforms into L-1-phosphatidylethanolamine through a phosphatidylserine decarboxylase. On the other hand, L-1-phosphatidylglycerol-phosphate gets transformed into an L-1-phosphatidyl-glycerol through a phosphatidylglycerophosphatase. These 2 products combine to produce a cardiolipin and an ethanolamine. The L-1 phosphatidyl-glycerol can also interact with cardiolipin synthase resulting in a glycerol and a cardiolipin.

Steps:
1. Cytidine triphosphate + DG(16:1(9Z)/15:0/0:0) + Hydrogen Ion => Pyrophosphate + CDP-DG(16:1(9Z)/15:0); catalysed by Phosphatidate cytidylyltransferase (cdsA)
2. Dihydroxyacetone phosphate + Hydrogen Ion + NADPH => NADP + Glycerol 3-phosphate; catalysed by glycerol-3-phosphate dehydrogenase (aerobic) (gpsA); EC 1.1.1.94
3. Acyl carrier protein (acpP) + Glycerol 3-phosphate => Acyl carrier protein (acpP) + LPA(18:1(9Z)/0:0); catalysed by Glycerol-3-phosphate acyltransferase (plsB)
4. LPA(18:1(9Z)/0:0) + Stearoyl-CoA => Coenzyme A + DG(19:1(9Z)/18:1(9Z)/0:0); catalysed by 1-acyl-sn-glycerol-3-phosphate acyltransferase (plsC)
5. Acyl carrier protein (acpP) + LPA(18:1(9Z)/0:0) => Acyl carrier protein (acpP) + DG(19:1(9Z)/18:1(9Z)/0:0); catalysed by 1-acyl-sn-glycerol-3-phosphate acyltransferase (plsC)
6. Octadecenoyl-CoA (N-C18:1CoA) + Glycerol 3-phosphate => Coenzyme A + LPA(18:1(9Z)/0:0); catalysed by Glycerol-3-phosphate acyltransferase (plsB)

Linked pathways:
glycolysis and pyruvate dehydrogenase (SMP00807)

Proteins:
1-acyl-sn-glycerol-3-phosphate acyltransferase (plsC, P26647); Phosphatidate cytidylyltransferase (cdsA, P0ABG1); Glycerol-3-phosphate dehydrogenase [NAD(P)+] (gpsA, P0A6S7); Acyl carrier protein (acpP, P0A6A8); Glycerol-3-phosphate acyltransferase (plsB, P0A7A7)

Metabolites:
CDP-DG(16:1(9Z)/15:0); Coenzyme A; Cytidine triphosphate; DG(16:1(9Z)/15:0/0:0); DG(19:1(9Z)/18:1(9Z)/0:0); Dihydroxyacetone phosphate; Glycerol 3-phosphate; Hydrogen Ion; LPA(18:1(9Z)/0:0); NADP; NADPH; Octadecenoyl-CoA (N-C18:1CoA); Pyrophosphate; Stearoyl-CoA

References:
PMID 26443744, PMID 8041620, PMID 9278503, PMID 16738553, PMID 10074094, PMID 6251087, PMID 6997313, PMID 1557036, PMID 2995358, PMID 2002065, PMID 9205837, PMID 3042771, PMID 7610040, PMID 3003065, PMID 8195097, PMID 9097040, PMID 2846511, PMID 8940025